One subsystem of Mergem of  translated to metanetx (mergem v1.1.0) (natJimenez/eukaryo_methods), a genome-scale metabolic model of an organism or community that the file does not name: 3 reactions and 2 genes.

reaction | equation | compartment | EC | gene rule | PMID
Ornithine--oxo-glutarate aminotransferase | L-ornithine + 2-oxoglutarate ⇌ L-glutamate + L-glutamate-5-semialdehyde | cytosol | - | gp_EGW__ZERO____ZERO____EIGHT____SEVEN____THREE______FOUR____SIX______ONE__ | -
glutamate 5-kinase | ATP + L-glutamate → γ-L-glutamyl 5-phosphate + ADP | cytosol | - | gp_EGV__NINE____FIVE____ONE____SIX____EIGHT______FOUR____SIX______ONE__ | -
glutamate-5-semialdehyde dehydrogenase | γ-L-glutamyl 5-phosphate + NADPH + H+ → L-glutamate-5-semialdehyde + phosphate + NADP+ | cytosol | - | gp_EGV__NINE____FIVE____ONE____SIX____EIGHT______FOUR____SIX______ONE__ | -

Genes: gp_EGV__NINE____FIVE____ONE____SIX____EIGHT______FOUR____SIX______ONE__, gp_EGW__ZERO____ZERO____EIGHT____SEVEN____THREE______FOUR____SIX______ONE__

Subsystem: L-ornithine biosynthesis II